# Cardiolipin Biosynthesis CL(18:2(9Z,12Z)/20:4(5Z,8Z,11Z,14Z)/18:4(6Z,9Z,12Z,15Z)/18:0) (SMP0658207)

Organism: Rattus norvegicus
Category: Metabolite Pathway / Metabolic
Propagated by homology from S

## Description
Cardiolipin (CL) is an important component of the inner mitochondrial membrane where it constitutes about 20% of the total lipid composition. It is essential for the optimal function of numerous enzymes that are involved in mitochondrial energy metabolism (Wikipedia). Cardiolipin biosynthesis occurs mainly in the mitochondria, but there also exists an alternative synthesis route for CDP-diacylglycerol that takes place in the endoplasmic reticulum. This second route may supplement this pathway. All membrane-localized enzymes are coloured dark green in the image. First, dihydroxyacetone phosphate (or glycerone phosphate) from glycolysis is used by the cytosolic enzyme glycerol-3-phosphate dehydrogenase [NAD(+)] to synthesize sn-glycerol 3-phosphate. Second, the mitochondrial outer membrane enzyme glycerol-3-phosphate acyltransferase esterifies an acyl-group to the sn-1 position of sn-glycerol 3-phosphate to form 1-acyl-sn-glycerol 3-phosphate (lysophosphatidic acid or LPA). Third, the enzyme 1-acyl-sn-glycerol-3-phosphate acyltransferase converts LPA into phosphatidic acid (PA or 1,2-diacyl-sn-glycerol 3-phosphate) by esterifying an acyl-group to the sn-2 position of the glycerol backbone. PA is then transferred to the inner mitochondrial membrane to continue cardiolipin synthesis. Fourth, magnesium-dependent phosphatidate cytidylyltransferase catalyzes the conversion of PA into CDP-diacylglycerol. Fifth, CDP-diacylglycerol--glycerol-3-phosphate 3-phosphatidyltransferase synthesizes phosphatidylglycerophosphate (PGP). Sixth, phosphatidylglycerophosphatase and protein-tyrosine phosphatase dephosphorylates PGP to form phosphatidylglycerol (PG). Last, cardiolipin synthase catalyzes the synthesis of cardiolipin by transferring a phosphatidyl group from a second CDP-diacylglycerol to PG. It requires a divalent metal cation cofactor.

## References
PMID 15057822, PMID 22673903, PMID 15489334, PMID 15632090